Path2Models BMID000000142604: Reactions with no subsystem
Organism: Halobacillus halophilus (strain ATCC 35676 / DSM 2266 / JCM 20832 / NBRC 102448/ NCIMB 2269)
23 reactions and 45 genes.

1. succinate:acceptor oxidoreductase, EC 1.3.99.1
   AH2 + fumarate(2-) <=> succinate(2-) + an oxidized electron acceptor  (intracellular)
   Genes: HBHAL_3710 or HBHAL_3711 or HBHAL_3712

2. R02508, EC 2.5.1.48
   H(+) + succinate(2-) + cystathionine <=> L-cysteine zwitterion + O-succinyl-L-homoserinate(1-)  (intracellular)
   Genes: HBHAL_1693

3. O3-acetyl-L-serine:thiosulfate 2-amino-2-carboxyethyltransferase (reducing, L-cysteine-forming), EC 2.5.1.47, 2.5.1.49, 4.2.99.8
   H(+) + thioredoxin + trioxidosulfanidosulfate(1-) + O-acetyl-L-serine zwitterion <=> thioredoxin disulfide + acetate + L-cysteine zwitterion + HSO(3)(-)  (intracellular)
   Genes: HBHAL_1090 or HBHAL_2022 or HBHAL_4822 or HBHAL_4801

4. citrate oxaloacetate-lyase (forming acetate from the pro-S carboxymethyl group of citrate), EC 4.1.3.6
   citrate <=> acetate + oxaloacetate  (intracellular)
   Genes: HBHAL_3759

5. 2-Propyn-1-al:NAD+ oxidoreductase, EC 1.2.1.3
   H2O + prop-2-ynal + NAD(+) <=> 2 H(+) + NADH(2-) + propynoate  (intracellular)
   Genes: HBHAL_1905

6. pyruvate:NAD+ 2-oxidoreductase (CoA-acetylating), EC 1.2.1.-, 1.2.1.51, 1.2.4.1, 1.8.1.4, 2.3.1.12
   CoA + pyruvate + NAD(+) <=> NADH(2-) + CO(2) + acetyl-CoA(4-)  (intracellular)
   Genes: HBHAL_2371 or HBHAL_2372 or HBHAL_2373 or HBHAL_2808 or HBHAL_2809 or HBHAL_2810 or HBHAL_2811 or HBHAL_2972 or HBHAL_3457

7. Acetyl-CoA:carbon-dioxide ligase (ADP-forming), EC 6.4.1.2
   acetyl-CoA(4-) + Carboxybiotin-carboxyl-carrier protein <=> malonyl-CoA(5-) + Holo-[carboxylase]  (intracellular)
   Genes: HBHAL_3165 or HBHAL_3166 or HBHAL_3480 or HBHAL_3481 or HBHAL_3764 or HBHAL_3765

8. biotin-carboxyl-carrier-protein:carbon-dioxide ligase (ADP-forming), EC 6.3.4.14
   ATP + bicarbonate + Holo-[carboxylase] <=> Carboxybiotin-carboxyl-carrier protein + ADP + phosphate  (intracellular)
   Genes: HBHAL_3165 or HBHAL_3480 or HBHAL_3166 or HBHAL_3481 or HBHAL_3764 or HBHAL_3765

9. 3-methyl-2-oxobutanoate:[dihydrolipoyllysine-residue (2-methylpropanoyl)transferase] lipoyllysine 2-oxidoreductase (decarboxylating, acceptor-2-methylpropanoylating), EC 1.2.4.4
   H(+) + 3-methyl-2-oxobutanoate + Enzyme N6-(lipoyl)lysine <=> CO(2) + [Dihydrolipoyllysine-residue (2-methylpropanoyl)transferase] S-(2-methylpropanoyl)dihydrolipoyllysine  (intracellular)
   Genes: HBHAL_3455 or HBHAL_3456

10. (S)-3-Methyl-2-oxopentanoate:[dihydrolipoyllysine-residue (2-methylpropanoyl)transferase] lipoyllysine 2-oxidoreductase (decarboxylating, acceptor-2-methylpropanoylating), EC 1.2.4.4
   H(+) + (S)-3-methyl-2-oxovalerate + Enzyme N6-(lipoyl)lysine <=> CO(2) + [Dihydrolipoyllysine-residue (2-methylpropanoyl)transferase] S-(2-methylbutanoyl)dihydrolipoyllysine  (intracellular)
   Genes: HBHAL_3455 or HBHAL_3456

11. 4-methyl-2-oxopentanoate:[dihydrolipoyllysine-residue (2-methylpropanoyl)transferase] lipoyllysine 2-oxidoreductase (decarboxylating, acceptor-2-methylpropanoylating), EC 1.2.4.4
   H(+) + 4-methyl-2-oxopentanoate + Enzyme N6-(lipoyl)lysine <=> CO(2) + [Dihydrolipoyllysine-residue (2-methylpropanoyl)transferase] S-(3-methylbutanoyl)dihydrolipoyllysine  (intracellular)
   Genes: HBHAL_3455 or HBHAL_3456

12. 2-Oxoglutarate dehydrogenase complex, EC 1.2.1.52, 1.2.4.2, 1.8.1.4, 2.3.1.61
   CoA + 2-oxoglutarate + NAD(+) <=> NADH(2-) + CO(2) + succinyl-CoA(5-)  (intracellular)
   Genes: HBHAL_2096 or HBHAL_2097 or HBHAL_2811 or HBHAL_3457

13. 2-oxoglutarate:[dihydrolipoyllysine-residue succinyltransferase]-lipoyllysine 2-oxidoreductase (decarboxylating, acceptor-succinylating), EC 1.2.4.2
   2 H(+) + 2-oxoglutarate + Enzyme N6-(lipoyl)lysine <=> CO(2) + [Dihydrolipoyllysine-residue succinyltransferase] S-succinyldihydrolipoyllysine  (intracellular)
   Genes: HBHAL_2096 or HBHAL_2097 or HBHAL_2811 or HBHAL_3457

14. R09094
   H(+) + formate <=> CO(2) + H2  (intracellular)
   Genes: HBHAL_2717

15. RXN-13158.c, EC 1.1.1.85
   NAD(+) + (2R,3S)-3-isopropylmalate(2-) <=> NADH(2-) + CO(2) + 4-methyl-2-oxopentanoate  (intracellular)
   Genes: HBHAL_2574

16. methanol:hydrogen-peroxide oxidoreductase, EC 1.11.1.21, 1.11.1.6, 1.11.1.7
   2 H2O + formaldehyde <=> methanol + hydrogen peroxide  (intracellular)
   Genes: HBHAL_4981 or HBHAL_1670

17. Cystathionine L-homocysteine-lyase (deaminating), EC 4.4.1.8
   H2O + cystathionine <=> homocysteine zwitterion + NH4(+) + pyruvate  (intracellular)
   Genes: HBHAL_1692 or HBHAL_2023 or HBHAL_3889

18. 2-Acetolactate pyruvate-lyase (carboxylating), EC 2.2.1.6
   pyruvate + 2-Hydroxyethyl-ThPP <=> H(+) + 2-acetyllactate + Thiamine diphosphate  (intracellular)
   Genes: HBHAL_1224 or HBHAL_1904 or HBHAL_2570 or HBHAL_2571

19. citrate hydroxymutase, EC 4.2.1.3
   isocitrate(3-) <=> citrate  (intracellular)
   Genes: HBHAL_3144 or HBHAL_4828

20. 3-isopropylmalate dehydratase, EC 4.2.1.33
   (2S)-2-isopropylmalate(2-) <=> (2R,3S)-3-isopropylmalate(2-)  (intracellular)
   Genes: HBHAL_2575 or HBHAL_2576

21. BIOMASS_REACTION
   glycine + L-tyrosine zwitterion + L-aspartate(1-) + L-lysinium(1+) + L-threonine zwitterion + L-isoleucine zwitterion + L-leucine zwitterion + L-valine zwitterion + L-argininium(1+) + L-asparagine zwitterion + glutamate(1-) + L-glutamine zwitterion + L-proline + L-histidine zwitterion + L-alanine zwitterion + L-serine + L-cysteine zwitterion + L-methionine zwitterion + L-phenylalanine + L-tryptophan zwitterion + AMP + GMP(3-) + CMP + UMP(2-) + dAMP + dGMP(2-) + dCMP(2-) + dTMP + glycogen + ATP => ADP + phosphate + biomass  (biomass)

22. R07465
   2-iminoacetate + C15815 + L-tyrosine zwitterion <=> 4-methyl-5-(2-phosphonatooxyethyl)thiazole(2-)  (intracellular)
   Genes: HBHAL_3419

23. R07464
   4-methyl-5-(2-phosphonatooxyethyl)thiazole(2-) <=> C15815 + 1-deoxy-D-xylulose 5-phosphate(2-) + L-tyrosine zwitterion  (intracellular)
   Genes: HBHAL_3419